Pathway: Propanoate metabolism - Elizabethkingia anophelis JM-87
KEGG pathway een00640
Organism: Elizabethkingia anophelis JM-87 (Prokaryotes > Bacteria > Bacteroidota > Elizabethkingia)
The steps and any description are KEGG's general ones. This genome's genes are matched to them by orthology.
Class: Metabolism > Carbohydrate metabolism

Propanoyl-CoA metabolism, propanoyl-CoA => succinyl-CoA (module M00741, partly present)
1) Propanoyl-CoA => (S)-Methylmalonyl-CoA. Reaction R01859. No gene is listed for this step.
2) (S)-Methylmalonyl-CoA <=> (R)-Methylmalonyl-CoA. (R)-Methylmalonyl-CoA <=> (S)-Methylmalonyl-CoA (R02765, EC 5.1.99.1). Catalysed by methylmalonyl-CoA/ethylmalonyl-CoA epimerase: BBD30_11505.
3) (R)-Methylmalonyl-CoA <=> Succinyl-CoA (R00833, EC 5.4.99.2). Catalysed by methylmalonyl-CoA mutase: BBD30_07440, BBD30_15635.

Further reactions
- (Z)-But-2-ene-1,2,3-tricarboxylate <=> (2S,3R)-3-Hydroxybutane-1,2,3-tricarboxylate. (2S,3R)-3-Hydroxybutane-1,2,3-tricarboxylate <=> (Z)-But-2-ene-1,2,3-tricarboxylate + H2O (R04425, EC 4.2.1.99). Catalysed by aconitate hydratase A / 2-methylisocitrate dehydratase: BBD30_07715, BBD30_17635.
- (2S,3R)-3-Hydroxybutane-1,2,3-tricarboxylate <=> Succinate. (2S,3R)-3-Hydroxybutane-1,2,3-tricarboxylate <=> Pyruvate + Succinate (R00409, EC 4.1.3.30). Catalysed by isocitrate/methylisocitrate lyase: BBD30_03715.
- Propanoyl-CoA <=> Propionyladenylate. Propionyladenylate + CoA <=> AMP + Propanoyl-CoA (R00926, EC 6.2.1.1). Catalysed by acetyl-CoA synthetase: BBD30_16550.
- Propionyladenylate <=> Propanoate. ATP + Propanoate <=> Diphosphate + Propionyladenylate (R01354, EC 6.2.1.1). Catalysed by acetyl-CoA synthetase: BBD30_16550.
- Thiamin diphosphate + 2-Oxobutanoate => 2-(alpha-Hydroxypropyl)thiamine diphosphate. 2-Oxobutanoate + Thiamin diphosphate <=> 2-(alpha-Hydroxypropyl)thiamine diphosphate + CO2 (R10996, EC 1.2.4.4). Catalysed by 2-oxoisovalerate dehydrogenase E1 component: BBD30_13240.
- 2-(alpha-Hydroxypropyl)thiamine diphosphate + Enzyme N6-(lipoyl)lysine <=> Enzyme N6-(S-propyldihydrolipoyl)lysine + Thiamin diphosphate (R10997, EC 1.2.4.4). Catalysed by 2-oxoisovalerate dehydrogenase E1 component: BBD30_13240.
- Enzyme N6-(dihydrolipoyl)lysine => Enzyme N6-(lipoyl)lysine. Enzyme N6-(dihydrolipoyl)lysine + NAD+ <=> Enzyme N6-(lipoyl)lysine + NADH + H+ (R07618, EC 1.8.1.4). Catalysed by dihydrolipoyl dehydrogenase: BBD30_02785, BBD30_14110, BBD30_14770.
- Acetyl-CoA => Malonyl-CoA. ATP + Acetyl-CoA + HCO3- <=> ADP + Orthophosphate + Malonyl-CoA (R00742, EC 6.4.1.2). Catalysed by acetyl-CoA carboxylase, biotin carboxylase subunit: BBD30_05340; acetyl-CoA carboxylase carboxyl transferase subunit alpha: BBD30_05390; acetyl-CoA carboxylase carboxyl transferase subunit beta: BBD30_07175; acetyl-CoA carboxylase biotin carboxyl carrier protein: BBD30_05335.
- Succinate <=> Succinyl-CoA. ATP + Succinate + CoA <=> ADP + Orthophosphate + Succinyl-CoA (R00405, EC 6.2.1.5). Catalysed by succinyl-CoA synthetase alpha subunit: BBD30_12610; succinyl-CoA synthetase beta subunit: BBD30_03885.
- Glycerone phosphate => Methylglyoxal. Glycerone phosphate <=> Methylglyoxal + Orthophosphate (R01016, EC 4.2.3.3). Catalysed by methylglyoxal synthase: BBD30_15480.
- Methylglyoxal => Hydroxyacetone. Methylglyoxal + NADPH + H+ <=> Hydroxyacetone + NADP+ (R02528, EC 1.1.1.-). Catalysed by NADP-dependent alcohol dehydrogenase: BBD30_16910.
